Pyrimidine catabolism in an organism or community that the file does not name
Subsystem of SRR9205553.asm1 (Gibbons-Lab/2021_microbiome_course_data), a genome-scale metabolic model of an organism or community that the file does not name. It holds 3 reactions and 3 genes.
The model file names no subsystems; reactions are grouped by the subsystem or pathway that their identifiers have in BiGG, VMH, KEGG or MetaCyc, so a group may be only a fragment of its pathway.

- 5,6-Dihydrothymine + H2O → 3-Ureidoisobutyrate + H+ in the cytosol. Dihydropyrimidinase (dihydrothymine) (EC 3.5.2.2), encoded by k141_39_62.
- 5,6-dihydrouracil + NADP+ ⇌ H+ + NADPH + Uracil in the cytosol. Dihydrouracil dehydrogenase (NADP) (EC 1.3.1.2), encoded by k141_32_7 or (k141_21_78 and k141_32_7).
- 5,6-Dihydrothymine + NADP+ ⇌ H+ + NADPH + Thymine in the cytosol. Dihydrothymin dehydrogenase (NADP) (EC 1.3.1.2), encoded by k141_32_7 or (k141_21_78 and k141_32_7).